Porphyrin metabolism - Streptococcus mutans LJ23 (serotype k)
KEGG pathway smj00860
Organism: Streptococcus mutans LJ23 (serotype k) (Prokaryotes > Bacteria > Bacilli > Streptococcus)
Derived from the reference map by orthology, which does not show that the pathway is active here.
Class: Metabolism > Metabolism of cofactors and vitamins

[Reactions]
* Protoporphyrin => Heme. Protoporphyrin + Fe2+ <=> Heme + 2 H+ (R00310, EC 4.98.1.1). Catalysed by protoporphyrin/coproporphyrin ferrochelatase: hemG (SMULJ23_1806).
* Coproporphyrin III => Fe-coproporphyrin III. Fe-coproporphyrin III + 2 H+ <=> Coproporphyrin III + Fe2+ (R11329, EC 4.99.1.9). Catalysed by protoporphyrin/coproporphyrin ferrochelatase: hemG.
